Cholesterol metabolism in Staphylococcus aureus M0687
Subsystem of AGORA2 Staphylococcus aureus M0687, a genome-scale metabolic model of Staphylococcus aureus M0687, version 2.01. It holds 6 reactions and 5 genes.

1. Dimethylallyltranstransferase (DMATT), EC 2.5.1.1
   Dimethylallyl diphosphate + Isopentenyl diphosphate -> Geranyl diphosphate + Diphosphate  (cytosol)
   Genes: unknown genes and U37_RS10650 and unknown gene
   Rhea 22411; KEGG R01658; MetaNetX MNXR97512

2. Geranyltranstransferase (GRTT), EC 2.5.1.10
   Geranyl diphosphate + Isopentenyl diphosphate -> Farnesyl diphosphate + Diphosphate  (cytosol)
   Genes: unknown gene and U37_RS10650 and unknown genes
   Rhea 19364; KEGG R02003; MetaNetX MNXR99634

3. farnesyl-diphosphate:farnesyl-diphosphate farnesyltransferase (4,4-diapophytoene forming) (FRDPFT)
   2 Farnesyl diphosphate -> Dehydrosqualene + 2 Diphosphate  (cytosol)
   Genes: U37_RS15780
   MetaNetX MNXR67183

4. Farnesyltranstransferase (FRTT), EC 2.5.1.29
   Farnesyl diphosphate + Isopentenyl diphosphate -> 2-trans,6-trans,10-trans-geranylgeranyl diphosphate(3-) + Diphosphate  (cytosol)
   Genes: U37_RS10070 or U37_RS10080
   MetaNetX MNXR55435

5. Farnesyltranstransferase (Trans, Trans, Cis-Geranylgeranyl Diphosphate-Generating) (FT), EC 2.5.1.-
   Farnesyl diphosphate + Isopentenyl diphosphate -> Diphosphate + trans,trans,cis-Geranylgeranyl diphosphate  (cytosol)
   Genes: U37_RS09040
   MetaNetX MNXR99666

6. (R)-Mevalonate:NADP+ Oxidoreductase (Coa Acylating) (r0488), EC 1.1.1.34
   CoA + (R)-mevalonate + 2 NADP+ <-> 2 H+ + Hydroxymethylglutaryl-CoA + 2 NADPH  (cytosol)
   MetaNetX MNXR2981

Genes: U37_RS10650, U37_RS15780, U37_RS10070, U37_RS10080, U37_RS09040